Transport, Inner Membrane in an organism or community that the file does not name
Subsystem of JX_bin_26_pep (JianfengLiu1/Biohydrogen_GEMs_iMeta), a genome-scale metabolic model of an organism or community that the file does not name. It holds 11 reactions.
The model file names no subsystems; reactions are grouped by the subsystem or pathway that their identifiers have in BiGG, VMH, KEGG or MetaCyc, so a group may be only a fragment of its pathway.

reaction | equation | compartment | EC | gene rule | PMID
ACALDtpp: Acetaldehyde reversible transport (periplasm) | Acetaldehyde [periplasm] <-> Acetaldehyde [cytosol] | several | - | none (spontaneous) | -
ALAALAabcpp: D-alanyl-D-alanine (DalaDala) transport via ABC system (periplasm) | D-Alanyl-D-alanine [periplasm] + ATP [cytosol] + H2O [cytosol] -> ADP [cytosol] + D-Alanyl-D-alanine [cytosol] + H+ [cytosol] + Phosphate [cytosol] | several | - | - | -
CO2tpp: CO2 transporter via diffusion (periplasm) | CO2 [periplasm] <-> CO2 [cytosol] | several | - | none (spontaneous) | -
Cotpp: Co transport via diffusion (periplasm to cytosol) | Carbon monoxide [periplasm] <-> Carbon monoxide [cytosol] | several | - | none (spontaneous) | -
DALAt2pp: D-alanine transport in via proton symport (periplasm) | D-Alanine [periplasm] + H+ [periplasm] -> D-Alanine [cytosol] + H+ [cytosol] | several | - | - | -
DAPabcpp: M-diaminopimelic acid ABC transport (periplasm) | Meso-2,6-Diaminoheptanedioate [periplasm] + ATP [cytosol] + H2O [cytosol] -> Meso-2,6-Diaminoheptanedioate [cytosol] + ADP [cytosol] + H+ [cytosol] + Phosphate [cytosol] | several | - | - | -
FADt: FAD transporter, periplasm | FAD [cytosol] -> FAD [periplasm] | several | - | - | -
GLYCtpp: Glycerol transport via channel (periplasm) | Glycerol [cytosol] <-> Glycerol [periplasm] | several | - | none (spontaneous) | -
H2Otpp: H2O transport via diffusion (periplasm) | H2O [periplasm] <-> H2O [cytosol] | several | - | none (spontaneous) | -
H2tpp: Hydrogen transport diffusion (periplasm) | Hydrogen [periplasm] <-> Hydrogen [cytosol] | several | - | none (spontaneous) | -
MCSNtpp: Cytosine transport in via proton symport  periplasm | 5-Methylcytosine [periplasm] + H+ [periplasm] -> 5-Methylcytosine [cytosol] + H+ [cytosol] | several | - | - | -